One subsystem of AGORA2 Escherichia coli KTE187, a genome-scale metabolic model of Escherichia coli KTE187, version 2.01: 4 reactions and 4 genes.

reaction | equation | compartment | EC | gene rule | PMID
NADH:hydroxylamine oxidoreductase | H2O + NAD+ + Ammonium <-> 2 H+ + Hydroxylamine + NADH | cytosol | - | A13K_RS16550 or WP_000458843.1 | -
nitric oxide dioxygenase | NADH + 2 Nitric oxide + 2 O2 -> H+ + NAD+ + 2 Nitrate | cytosol | 1.14.12.17 | 1181733.3.3144_88.peg | -
nitric oxide dioxygenase | NADPH + 2 Nitric oxide + 2 O2 -> H+ + NADP+ + 2 Nitrate | cytosol | 1.14.12.17 | 1181733.3.3144_88.peg | -
Ureidoglycolate hydrolase | H2O + 2 H+ + (-)-Ureidoglycolate -> CO2 + glyoxylate + 2 Ammonium | cytosol | 3.5.3.19 | A13K_RS18100 | -

Genes: A13K_RS16550, WP_000458843.1, 1181733.3.3144_88.peg, A13K_RS18100

Subsystem: Nitrogen metabolism